One carbon pool by folate in Bacillus licheniformis DSM 13 = ATCC 14580
Subsystem of KBase model GCF_000011645.1, a genome-scale metabolic model of Bacillus licheniformis DSM 13 = ATCC 14580. It holds 8 reactions and 5 genes.
The model file names no subsystems; reactions are grouped by the subsystem or pathway that their identifiers have in BiGG, VMH, KEGG or MetaCyc, so a group may be only a fragment of its pathway.

1. 5-methyltetrahydrofolate:NADP+ oxidoreductase (rxn00910_c0), EC 1.5.1.20
   NADP + 5-Methyltetrahydrofolate ⇌ NADPH + H+ + 5-10-Methylenetetrahydrofolate  (cytosol)
   Genes: TRNA_RS27440

2. 5,10-methylenetetrahydrofolate:NADP+ oxidoreductase (rxn00907_c0), EC 1.5.1.5
   NADP + 5-10-Methylenetetrahydrofolate ⇌ NADPH + 5-10-Methenyltetrahydrofolate  (cytosol)
   Genes: TRNA_RS34395

3. 5,10-Methenyltetrahydrofolate 5-hydrolase(decyclizing) (rxn01211_c0), EC 3.5.4.9
   H2O + 5-10-Methenyltetrahydrofolate ⇌ H+ + 10-Formyltetrahydrofolate  (cytosol)
   Genes: TRNA_RS33060 or TRNA_RS34395

4. Formate:tetrahydrofolate ligase (ADP-forming) (rxn00690_c0), EC 6.3.4.3
   ATP + Formate + Tetrahydrofolate ⇌ ADP + Phosphate + 10-Formyltetrahydrofolate  (cytosol)
   Genes: TRNA_RS33060

5. 5-methyltetrahydrofolate:NAD+ oxidoreductase (rxn04954_c0), EC 1.5.1.20
   NAD + 5-Methyltetrahydrofolate ⇌ NADH + H+ + 5-10-Methylenetetrahydrofolate  (cytosol)
   Genes: TRNA_RS27440

6. 5-Formyltetrahydrofolate cyclo-ligase (ADP-forming) (rxn01653_c0), EC 6.3.3.2
   ATP + 5-Formyltetrahydrofolate → ADP + Phosphate + 5-10-Methenyltetrahydrofolate  (cytosol)
   Genes: TRNA_RS34710

7. 5,6,7,8-Tetrahydrofolate:NADP+ oxidoreductase (rxn00686_c0), EC 1.5.1.3
   NADP + Tetrahydrofolate ⇌ NADPH + H+ + Dihydrofolate  (cytosol)
   Genes: TRNA_RS33015

8. Dihydrofolate:NADP+ oxidoreductase (rxn01602_c0), EC 1.5.1.3
   NADP + Dihydrofolate ⇌ NADPH + H+ + Folate  (cytosol)
   Genes: TRNA_RS33015